MetaCyc:5-deoxystrigol biosynthesis in an organism or community that the file does not name
Subsystem of Model Exported from COBRA Toolbox (emilpaulitz/PCM), a genome-scale metabolic model of an organism or community that the file does not name. It holds 3 reactions and 3 genes.

1. beta-carotene 9-cis-all-trans isomerase (R10282), EC 5.2.1.14
   beta-Carotene ⇌ 9-cis-beta-Carotene  (chloroplast)
   Genes: AT1G03055

2. 9-cis-beta-carotene:O2 oxidoreductase (9',10'-cleaving) (R10557), EC 1.13.11.68
   O2, oxygen + 9-cis-beta-Carotene ⇌ 9-cis-10'-Apo-beta-carotenal + beta-Ionone  (chloroplast)
   Genes: AT2G44990

3. 9-cis-10'-apo-beta-carotenal:O2 oxidoreductase (14,15-cleaving, carlactone-forming) (R10558), EC 1.13.11.69
   2 O2, oxygen + 9-cis-10'-Apo-beta-carotenal ⇌ Carlactone + (2E,4E,6E)-7-Hydroxy-4-methylhepta-2,4,6-trienal  (chloroplast)
   Genes: AT4G32810

Genes: AT1G03055, AT2G44990, AT4G32810